A KEGG organism pathway
Organism: Klebsiella pneumoniae subsp. pneumoniae KPNIH27 (Prokaryotes > Bacteria > Enterobacteria > Klebsiella)
Projected from a reference pathway through KEGG orthologs, so not all of it need apply to this organism.
Only part of this genome's gene assignments is listed here.

Reaction sequence 1
1. Acetyl-CoA <=> Acetyl phosphate. Acetyl-CoA + Orthophosphate <=> CoA + Acetyl phosphate (R00230, EC 2.3.1.8). Catalysed by phosphate acetyltransferase: KPNIH27_17945.
2. Acetyl phosphate <=> Acetate. ATP + Acetate <=> ADP + Acetyl phosphate (R00315, EC 2.7.2.1). Catalysed by acetate kinase: KPNIH27_17940.

Reaction sequence 2 (genes listed for only part of it)
1. Acetyl-CoA => Pyruvate. 2 Reduced ferredoxin + Acetyl-CoA + CO2 + 2 H+ <=> 2 Oxidized ferredoxin + Pyruvate + CoA (R01196, EC 1.2.7.1). Catalysed by pyruvate-ferredoxin/flavodoxin oxidoreductase: KPNIH27_11370. Alternatively: Pyruvate + CoA + Oxidized flavodoxin <=> Acetyl-CoA + CO2 + Reduced flavodoxin (R10866, EC 1.2.8.1). Catalysed by pyruvate-ferredoxin/flavodoxin oxidoreductase: KPNIH27_11370.
2. Pyruvate => Phosphoenolpyruvate. ATP + Pyruvate + H2O <=> AMP + Phosphoenolpyruvate + Orthophosphate (R00199, EC 2.7.9.2). Catalysed by pyruvate, water dikinase: KPNIH27_15060.
3. Phosphoenolpyruvate => Oxaloacetate. Orthophosphate + Oxaloacetate <=> H2O + Phosphoenolpyruvate + CO2 (R00345, EC 4.1.1.31). Catalysed by phosphoenolpyruvate carboxylase: KPNIH27_00520.
4. Oxaloacetate => (S)-Malate. (S)-Malate + NAD+ <=> Oxaloacetate + NADH + H+ (R00342, EC 1.1.1.37). Catalysed by malate dehydrogenase: KPNIH27_22815.
5. (S)-Malate <=> Fumarate. (S)-Malate <=> Fumarate + H2O (R01082, EC 4.2.1.2). Catalysed by fumarate hydratase D: KPNIH27_14915; fumarate hydratase, class I: KPNIH27_11790, KPNIH27_11940; fumarate hydratase, class II: fumC (KPNIH27_11795).
6. Fumarate <=> Succinate. Quinone + Succinate <=> Hydroquinone + Fumarate (R02164, EC 1.3.5.1). Catalysed by succinate dehydrogenase flavoprotein subunit: sdhA (KPNIH27_07325); succinate dehydrogenase iron-sulfur subunit: sdhB (KPNIH27_07330); succinate dehydrogenase cytochrome b subunit: sdhC (KPNIH27_07315); succinate dehydrogenase membrane anchor subunit: sdhD (KPNIH27_07320); succinate dehydrogenase flavoprotein subunit: KPNIH27_02035; succinate dehydrogenase iron-sulfur subunit: KPNIH27_02030; succinate dehydrogenase subunit C: KPNIH27_02025; succinate dehydrogenase subunit D: KPNIH27_02020.
7. Succinate => Succinyl-CoA. ATP + Succinate + CoA <=> ADP + Orthophosphate + Succinyl-CoA (R00405, EC 6.2.1.5). Catalysed by succinyl-CoA synthetase alpha subunit: KPNIH27_07350; succinyl-CoA synthetase beta subunit: sucC (KPNIH27_07345).
8. Succinyl-CoA => 2-Oxoglutarate. Reaction R01197.
9. 2-Oxoglutarate => Isocitrate. Isocitrate + NADP+ <=> 2-Oxoglutarate + CO2 + NADPH + H+ (R00267, EC 1.1.1.42). Catalysed by isocitrate dehydrogenase: KPNIH27_09585.
10. Isocitrate => cis-Aconitate. Isocitrate <=> cis-Aconitate + H2O (R01900, EC 4.2.1.3). Catalysed by aconitate hydratase 2 / 2-methylisocitrate dehydratase: KPNIH27_04085; aconitate hydratase A / 2-methylisocitrate dehydratase: KPNIH27_10575.
11. cis-Aconitate => Citrate. Citrate <=> cis-Aconitate + H2O (R01325, EC 4.2.1.3). Catalysed by aconitate hydratase 2 / 2-methylisocitrate dehydratase: KPNIH27_04085; aconitate hydratase A / 2-methylisocitrate dehydratase: KPNIH27_10575.
12. Citrate => (3S)-Citryl-CoA. Reaction R01322.
13. (3S)-Citryl-CoA => Oxaloacetate + Acetyl-CoA. Reaction R00354.

Further reactions
Acetyl-CoA => Malonyl-CoA. ATP + Acetyl-CoA + HCO3- <=> ADP + Orthophosphate + Malonyl-CoA (R00742, EC 6.4.1.2). Catalysed by acetyl-CoA carboxylase, biotin carboxylase subunit: KPNIH27_22920; acetyl-CoA carboxylase carboxyl transferase subunit alpha: KPNIH27_04465; acetyl-CoA carboxylase carboxyl transferase subunit beta: KPNIH27_18035; acetyl-CoA carboxylase biotin carboxyl carrier protein: KPNIH27_22915.
Acetoacetyl-CoA => Acetyl-CoA. 2 Acetyl-CoA <=> CoA + Acetoacetyl-CoA (R00238, EC 2.3.1.9). Catalysed by acetyl-CoA C-acetyltransferase: KPNIH27_12770, KPNIH27_14525, KPNIH27_21000.
CO2 => Formate. CO2 + Hydrogen <=> Formate (R12754, EC 1.17.98.5). Catalysed by formate dehydrogenase (hydrogenase) / hydrogen-dependent carbon dioxide reductase: KPNIH27_14705.
5,10-Methylenetetrahydrofolate => 5-Methyltetrahydrofolate. 5-Methyltetrahydrofolate + NAD+ <=> 5,10-Methylenetetrahydrofolate + NADH + H+ (R07168, EC 1.5.1.54). Catalysed by methylenetetrahydrofolate reductase (NADH): metF (KPNIH27_00490).
Acetate => Acetyl-CoA. ATP + Acetate + CoA <=> AMP + Diphosphate + Acetyl-CoA (R00235, EC 6.2.1.1). Catalysed by acetyl-CoA synthetase: KPNIH27_01670.

Name of this pathway: Carbon fixation pathways in prokaryotes - Klebsiella pneumoniae subsp. pneumoniae KPNIH27
KEGG pathway kpz00720
Class: Metabolism > Energy metabolism

Modules complete in this genome
Phosphate acetyltransferase-acetate kinase pathway, acetyl-CoA => acetate (M00579)
